Bradyrhizobium japonicum USDA 110 (ModelSEED/ProjectNotebooks): Ascorbate and aldarate metabolism
Organism: Bradyrhizobium diazoefficiens USDA 110
4 reactions and 3 genes.
The model file names no subsystems; reactions are grouped by the subsystem or pathway that their identifiers have in BiGG, VMH, KEGG or MetaCyc, so a group may be only a fragment of its pathway.

1. D-galactarate hydro-lyase, EC 4.2.1.42
   D-Mucic acid -> H2O + 5-Dehydro-4-deoxy-D-glucarate  (cytosol)
   Genes: peg_5874

2. 5-Dehydro-4-deoxy-D-glucarate hydro-lyase (decarboxylating), EC 4.2.1.41
   H+ + 5-Dehydro-4-deoxy-D-glucarate -> CO2 + 2,5-Dioxopentanoate + H2O  (cytosol)
   Genes: peg_5871

3. D-glucarate hydro-lyase, EC 4.2.1.40
   D-Glucarate -> 2-Dehydro-3-deoxy-D-glucarate + H2O  (cytosol)
   Genes: peg_5872

4. D-Glucarate hydro-lyase, EC 4.2.1.40
   D-Glucarate -> H2O + 5-Dehydro-4-deoxy-D-glucarate  (cytosol)
   Genes: peg_5872

Genes: peg_5871, peg_5874, peg_5872